SRR9275397.asm1 (Gibbons-Lab/2021_microbiome_course_data): Lysine biosynthesis
Organism: an organism or community that the file does not name
7 reactions and 4 genes.
The model file names no subsystems; reactions are grouped by the subsystem or pathway that their identifiers have in BiGG, VMH, KEGG or MetaCyc, so a group may be only a fragment of its pathway.

1. Dihydrodipicolinate reductase (NADH) reversible (DHDPRx_r), EC 1.3.1.26
   2,3-Dihydrodipicolinate + H+ + Nicotinamide adenine dinucleotide - reduced → Nicotinamide adenine dinucleotide + 2,3,4,5-Tetrahydrodipicolinate  (cytosol)
   Genes: k141_35_75

2. L-2,3,4,5-tetrahydrodipicolinate N2-acetyltransferase (THPAT), EC 2.3.1.-, 2.3.1.89
   Acetyl-CoA + H2O + 2,3,4,5-Tetrahydrodipicolinate ⇌ Coenzyme A + N-Acetyl-L-2-amino-6-oxopimelate  (cytosol)
   Genes: k141_108_94

3. E N-acetyl-L,L-diaminopimelate aminotransferase (ADAPAT), EC 2.6.1.-
   L-Glutamate + N-Acetyl-L-2-amino-6-oxopimelate ⇌ 2-Oxoglutarate + N6-Acetyl-LL-2,6-diaminoheptanedioate  (cytosol)
   Genes: k141_89_25

4. AACT
   Acetyl-CoA + 2-Oxoglutarate + H2O + 2 H+ ⇌ Coenzyme A + 2 Hydroxybutane 1 2 4 tricarboxylate C7H7O7  (cytosol)
   Genes: k141_77_1

5. HCITI
   2 Hydroxybutane 1 2 4 tricarboxylate C7H7O7 ⇌ Homoisocitrate C7H7O7  (cytosol)

6. HICITD
   Homoisocitrate C7H7O7 + Nicotinamide adenine dinucleotide ⇌ 2 Oxoadipate + CO2 + 3 H+ + Nicotinamide adenine dinucleotide - reduced  (cytosol)
   Genes: k141_77_1

7. N-acetyl-L,L-diaminopimelate deacetylase (DAPDA), EC 3.5.1.47
   H2O + N6-Acetyl-LL-2,6-diaminoheptanedioate ⇌ LL-2,6-Diaminoheptanedioate + Acetate  (cytosol)